One subsystem of C_beijerinckii_13821 (DriesClose/Validation-PaRMMoSaHN), a genome-scale metabolic model of an organism or community that the file does not name: 9 reactions and 12 genes.

- ATP + L-Aspartate <-> ADP + 4-Phospho-L-aspartate in the cytosol. ATP:L-aspartate 4-phosphotransferase (EC 2.7.2.4), encoded by EGBHEG_19725. KEGG R00480; MetaNetX MNXR96085.
- Phosphate + NADP + L-Aspartate4-semialdehyde <-> H+ + NADPH + 4-Phospho-L-aspartate in the cytosol. L-Aspartate-4-semialdehyde:NADP+ oxidoreductase (phosphorylating) (EC 1.2.1.11), encoded by EGBHEG_00225 or EGBHEG_25425. KEGG R02291; MetaNetX MNXR96039.
- Pyruvate + L-Aspartate4-semialdehyde -> H2O + H+ + (2S,4S)-4-Hydroxy-2,3,4,5-tetrahydrodipicolinate in the cytosol. L-Aspartate-4-semialdehyde hydro-lyase (adding pyruvate and cyclizing) (EC 4.3.3.7, 4.2.1.52), encoded by EGBHEG_00220 or EGBHEG_06380 or EGBHEG_07210.
- H+ + NADH + (2S,4S)-4-Hydroxy-2,3,4,5-tetrahydrodipicolinate -> H2O + NAD + tetrahydrodipicolinate in the cytosol. 2,3,4,5-Tetrahydrodipicolinate:NAD+ oxidoreductase (EC 1.17.1.8, 1.3.1.26), encoded by EGBHEG_00215.
- H+ + NADPH + (2S,4S)-4-Hydroxy-2,3,4,5-tetrahydrodipicolinate -> H2O + NADP + tetrahydrodipicolinate in the cytosol. 2,3,4,5-Tetrahydrodipicolinate:NADP+ oxidoreductase (EC 1.17.1.8, 1.3.1.26), encoded by EGBHEG_00215.
- H2O + N-acetyl-LL-2,6-diaminopimelate -> Acetate + LL-2,6-Diaminopimelate in the cytosol. N6-Acetyl-LL-2,6-diaminoheptanedioate amidohydrolase (EC 3.5.1.47, 3.1.1.62), encoded by EGBHEG_07055 or EGBHEG_20440. KEGG R02733; MetaNetX MNXR97140.
- LL-2,6-Diaminopimelate <-> meso-2,6-Diaminopimelate in the cytosol. LL-2,6-Diaminoheptanedioate 2-epimerase (EC 5.1.1.7), encoded by EGBHEG_21925. KEGG R02735; MetaNetX MNXR97143.
- H+ + meso-2,6-Diaminopimelate -> CO2 + L-Lysine in the cytosol. meso-2,6-diaminoheptanedioate carboxy-lyase (L-lysine-forming) (EC 4.1.1.20), encoded by EGBHEG_07155. KEGG R00451; MetaNetX MNXR97141.
- CoA + L-2-Acetamido-6-oxopimelate -> H2O + Acetyl-CoA + tetrahydrodipicolinate in the cytosol. Acetyl-CoA:L-2,3,4,5-tetrahydrodipicolinate N2-acetyltransferase (EC 2.3.1.89), encoded by EGBHEG_00195. KEGG R04364; MetaNetX MNXR95864.

Genes: EGBHEG_07155, EGBHEG_19725, EGBHEG_00225, EGBHEG_25425, EGBHEG_00220, EGBHEG_06380, EGBHEG_07210, EGBHEG_07055, EGBHEG_20440, EGBHEG_21925, EGBHEG_00215, EGBHEG_00195

Subsystem: L-lysine biosynthesis II